Inorganic Ion Transport and Metabolism in an organism or community that the file does not name
Subsystem of StreptococcusEquinus.mdl (vicru93/Community-scale-metabolic-modelling-in-AD), a genome-scale metabolic model of an organism or community that the file does not name. It holds 6 reactions and 12 genes.
The model file names no subsystems; reactions are grouped by the subsystem or pathway that their identifiers have in BiGG, VMH, KEGG or MetaCyc, so a group may be only a fragment of its pathway.

- H2O [cytosol] + ATP [cytosol] + Cd2+ [cytosol] → ADP [cytosol] + Phosphate [cytosol] + H+ [cytosol] + Cd2+ [extracellular space]. Cadmium-translocating P-type ATPase (EC 3.6.3.46, 3.6.3.3), encoded by REF_streptococcus_equinus_RAST.CDS.408 and REF_streptococcus_equinus_RAST.CDS.109. MetaNetX MNXR96495.
- H2O [cytosol] + ATP [cytosol] + Zn2+ [extracellular space] → ADP [cytosol] + Phosphate [cytosol] + Zn2+ [cytosol] + H+ [cytosol]. zinc transport via ABC system (EC 3.A.1.15.-, 7.2.2.s), encoded by REF_streptococcus_equinus_RAST.CDS.1357_mRNA and REF_streptococcus_equinus_RAST.CDS.311_mRNA and REF_streptococcus_equinus_RAST.CDS.311 and REF_streptococcus_equinus_RAST.CDS.312_mRNA and REF_streptococcus_equinus_RAST.CDS.312 and REF_streptococcus_equinus_RAST.CDS.1357. Rhea 29796; MetaNetX MNXR105281.
- Mg [cytosol] ⇌ Mg [extracellular space]. magnesium transport in/out via permease (no H+) (EC 1.A.35.-.-), encoded by REF_streptococcus_equinus_RAST.CDS.1070_mRNA and REF_streptococcus_equinus_RAST.CDS.1070. MetaNetX MNXR101507.
- H+ [cytosol] + 2 Cl- [extracellular space] ⇌ H+ [extracellular space] + 2 Cl- [cytosol]. Chloride/proton antiport, encoded by REF_streptococcus_equinus_RAST.CDS.1607_mRNA and REF_streptococcus_equinus_RAST.CDS.1607. MetaNetX MNXR96796.
- H2O [cytosol] + ATP [cytosol] + Hg2+ [cytosol] → ADP [cytosol] + Phosphate [cytosol] + H+ [cytosol] + Hg2+ [extracellular space]. Mercury (Hg+2) ABC transporter (periplasm), encoded by REF_streptococcus_equinus_RAST.CDS.408 and REF_streptococcus_equinus_RAST.CDS.109. MetaNetX MNXR100623.
- Enterobactin + fe3 ⇌ Fe-enterochlin in the extracellular space. enterobactin Fe(III) binding (spontaneous), no gene assigned. MetaNetX MNXR135812.

Genes: REF_streptococcus_equinus_RAST.CDS.408, REF_streptococcus_equinus_RAST.CDS.109, REF_streptococcus_equinus_RAST.CDS.1357_mRNA, REF_streptococcus_equinus_RAST.CDS.311_mRNA, REF_streptococcus_equinus_RAST.CDS.311, REF_streptococcus_equinus_RAST.CDS.312_mRNA, REF_streptococcus_equinus_RAST.CDS.312, REF_streptococcus_equinus_RAST.CDS.1357, REF_streptococcus_equinus_RAST.CDS.1070_mRNA, REF_streptococcus_equinus_RAST.CDS.1070, REF_streptococcus_equinus_RAST.CDS.1607_mRNA, REF_streptococcus_equinus_RAST.CDS.1607